Pseudomonas_aeruginosa_F23197_SEED_model (liaochen1988/Source_code_for_Pseudomonas_Metabolomics_Paper), a genome-scale metabolic model of Pseudomonas aeruginosa: subsystems with one or two reactions
The model file names no subsystems; reactions are grouped by the subsystem or pathway that their identifiers have in BiGG, VMH, KEGG or MetaCyc, so a group may be only a fragment of its pathway.

Biosynthesis of siderophore group nonribosomal peptides
1. Isochorismate pyruvate-hydrolase (rxn02177_c0), EC 3.3.2.1
   H2O + Isochorismate -> Pyruvate + 2,3-Dihydroxy-2,3-dihydrobenzoate  (cytosol_0)
   Genes: fig|287.6611.peg.1949 or fig|287.6611.peg.3546 or fig|287.6611.peg.1161

Caprolactam degradation
1. cyclohexane 1 2 dione acylhydrolase decyclizing (rxn03456_c0), EC 3.7.1.11
   H+ + 6-Oxohexanoate <-> H2O + Cyclohexan-1,2-dione  (cytosol_0)
   Genes: fig|287.6611.peg.3191
2. Cyclohexylamine:oxygen oxidoreductase (deaminating) (rxn01600_c0), EC 1.4.3.12
   H2O + O2 + Cyclohexanamine <-> NH3 + H2O2 + Cyclohexanone  (cytosol_0)
   Genes: fig|287.6611.peg.4548

superpathway of purines degradation in plants
1. Guanosine aminohydrolase (rxn01547_c0), EC 3.5.4.15
   H2O + H+ + Guanosine <-> NH3 + Xanthosine  (cytosol_0)
   Genes: fig|287.6611.peg.5577

glycerol-3-phosphate to cytochrome bo oxidase electron transfer
1. sn glycerol 3 phosphate ubiquinone 8 oxidoreductase (rxn08556_c0), EC 1.1.5.3, 1.1.99.5
   Glycerol-3-phosphate + Ubiquinone-8 -> Glycerone-phosphate + Ubiquinol-8  (cytosol_0)
   Genes: fig|287.6611.peg.1434 or fig|287.6611.peg.1993
2. anaerobic glycerol 3 phosphate dehydrogenase (rxn08558_c0), EC 1.1.5.3, 1.1.99.5
   Glycerol-3-phosphate + 2-Demethylmenaquinone 8 -> Glycerone-phosphate + 2-Demethylmenaquinol 8  (cytosol_0)
   Genes: fig|287.6611.peg.1434 or fig|287.6611.peg.1993

(aminomethyl)phosphonate degradation
1. diphosphate phosphohydrolase (rxn00001_c0), EC 3.6.1.1
   H2O + PPi -> 2 Phosphate + H+  (cytosol_0)
   Genes: fig|287.6611.peg.952

L-idonate degradation
1. D-Gluconate:NAD+ 5-oxidoreductase (rxn01276_c0), EC 1.1.1.69
   NAD + GLCN <-> NADH + H+ + 5-Dehydrogluconate  (cytosol_0)
   Genes: fig|287.6611.peg.2963
2. D-Gluconate:NADP+ 5-oxidoreductase (rxn01278_c0), EC 1.1.1.69
   NADP + GLCN <-> NADPH + H+ + 5-Dehydrogluconate  (cytosol_0)
   Genes: fig|287.6611.peg.2963

Sphingolipid metabolism
1. ceramide:phosphatidylcholine cholinephosphotransferase (rxn14381_c0), EC 2.7.8.27
   Ceramide + Lecithin <-> Sphingomyelin + 1,2-Diacyl-sn-glycerol  (cytosol_0)
   Genes: fig|287.6611.peg.1471
2. Acylneuraminyl hydrolase (rxn02821_c0), EC 3.2.1.18
   Neu5Ac + Cerebroside <-> H2O + GM4  (cytosol_0)
   Genes: fig|287.6611.peg.5432

kievitone detoxification
1. Kievitone-hydrate hydro-lyase (rxn02586_c0), EC 4.2.1.95
   Kievitone hydrate <-> H2O + Kievitone  (cytosol_0)
   Genes: fig|287.6611.peg.3666 or fig|287.6611.peg.3431

Fluorobenzoate degradation
1. 3-fluorocatechol:oxygen 1,2-oxidoreductase (rxn07902_c0), EC 1.13.11.1
   O2 + 3-Fluorocatechol <-> 2 H+ + 2-Fluoro-cis,cis-muconate  (cytosol_0)
   Genes: fig|287.6611.peg.2624
2. 4-fluorocatechol:oxygen 1,2-oxidoreductase (rxn07903_c0), EC 1.13.11.1
   O2 + 4-Fluorocatechol <-> 2 H+ + 3-Fluoro-cis,cis-muconate  (cytosol_0)
   Genes: fig|287.6611.peg.2624

anaerobic aromatic compound degradation (Thauera aromatica)
1. rxn03872 (rxn03872_c0), EC 3.1.2.-, 3.7.1.21
   H2O + 6-Oxo-2-hydroxycyclohexane-1-carboxyl-CoA <-> H+ + 3-Hydroxypimelyl-CoA  (cytosol_0)
   Genes: fig|287.6611.peg.1388

pyruvate fermentation to opines
1. N D 1 carboxyethyl beta alanine NAD oxidoreductase beta alanine forming (rxn00655_c0), EC 1.5.1.26
   H2O + NAD + beta-Alanopine <-> NADH + Pyruvate + H+ + beta-Alanine  (cytosol_0)
   Genes: fig|287.6611.peg.375

Carbon fixation pathways in prokaryotes
1. 3S citryl CoA oxaloacetate lyase acetyl CoA forming (rxn00259_c0), EC 4.1.3.34
   (3S)-Citryl-CoA <-> Acetyl-CoA + Oxaloacetate + H+  (cytosol_0)
   Genes: fig|287.6611.peg.2057
2. Succinate:(acceptor) oxidoreductase (rxn00288_c0), EC 1.3.99.1
   Fumarate + FADH2 -> FAD + Succinate + H+  (cytosol_0)
   Genes: fig|287.6611.peg.3643 or fig|287.6611.peg.3642 or (fig|287.6611.peg.3641 and fig|287.6611.peg.3640 and unknown gene)

Cyanoamino acid metabolism
1. (5-Glutamyl)-peptide:amino-acid 5-glutamyltransferase (rxn02791_c0), EC 2.3.2.2
   L-Glutamate + L-3-Cyanoalanine <-> H2O + gamma-Glutamyl-beta-cyanoalanine  (cytosol_0)
   Genes: fig|287.6611.peg.386 or fig|287.6611.peg.177 or fig|287.6611.peg.3752
2. (Z)-phenylacetaldehyde-oxime hydro-lyase (rxn07454_c0), EC 4.99.1.7
   (Z)-Phenylacetaldehyde oxime <-> H2O + Benzyl cyanide  (cytosol_0)
   Genes: fig|287.6611.peg.5825 or fig|287.6611.peg.5433

Monoterpenoid biosynthesis
1. limonene NADPH oxygen oxidoreductase 6 hydroxylating (rxn04135_c0), EC 1.14.13.80, 1.14.14.53
   NADPH + O2 + H+ + (+)-Limonene <-> H2O + NADP + (+)-trans-Carveol  (cytosol_0)
   Genes: fig|287.6611.peg.2119

fructan biosynthesis
1. sucrose sucrose 1 beta D fructosyltransferase (rxn00012_c0), EC 2.4.1.99
   2 Sucrose <-> D-Glucose + 1F-beta-D-Fructosylsucrose  (cytosol_0)
   Genes: fig|287.6611.peg.4731 or fig|287.6611.peg.5421

Steroid hormone biosynthesis
1. 3beta-Hydroxyandrost-5-en-17-one 3-sulfate sulfohydrolase (rxn02444_c0), EC 3.1.6.2
   H2O + Dehydroepiandrosterone sulfate <-> Sulfate + H+ + DHA  (cytosol_0)
   Genes: fig|287.6611.peg.31

glycerol degradation I
1. glycerol transport in/out via diffusion reversible (rxn05581_c0)
   Glycerol [cytosol_0] <-> Glycerol [extracellular_0]
   Genes: fig|287.6611.peg.1438

citrate lyase activation
1. ATP 3 dephospho CoA 5 triphosphoribosyltransferase (rxn09320_c0), EC 2.4.2.52, 2.7.8.25
   ATP + Dephospho-CoA <-> Adenine + 2'-(5''-triphosphoribosyl)-3'-dephospho-CoA  (cytosol_0)
   Genes: fig|287.6611.peg.5137

catechol degradation to beta-ketoadipate
1. 2,5-Dihydro-5-oxofuran-2-acetate lyase (decyclizing) (rxn02782_c0), EC 5.5.1.1
   Muconolactone <-> H+ + cis,cis-Muconate  (cytosol_0)
   Genes: fig|287.6611.peg.2622
2. 5 oxo 2 5 dihydrofuran 2 acetate delta3 delat2 isomerase (rxn02971_c0), EC 5.3.3.4
   Muconolactone <-> 3-oxoadipate-enol-lactone  (cytosol_0)
   Genes: fig|287.6611.peg.2623

superpathway of phospholipid biosynthesis I (bacteria)
1. acyl CoA sn glycerol 3 phosphate 1 O acyltransferase (rxn10204_c0), EC 2.3.1.15
   Glycerol-3-phosphate + strcoa -> CoA + 1-octadecanoyl-sn-glycerol 3-phosphate  (cytosol_0)
   Genes: fig|287.6611.peg.1343

Clavulanic acid biosynthesis
1. rxn03762 (rxn03762_c0), EC 2.5.1.66
   L-Arginine + Glyceraldehyde3-phosphate <-> Phosphate + H+ + L-N2-(2-Carboxyethyl)arginine  (cytosol_0)
   Genes: fig|287.6611.peg.4806

acetyl-CoA fermentation to butanoate II
1. (S)-3-Hydroxybutanoyl-CoA:NADP+ oxidoreductase (rxn03861_c0), EC 1.1.1.157, 1.1.1.36
   NADP + 3-Hydroxybutanoyl-CoA <-> NADPH + 2 H+ + Acetoacetyl-CoA  (cytosol_0)
   Genes: fig|287.6611.peg.3596

Bisphenol degradation
1. 2,4'-dihydroxyacetophenone oxidoreductase (C-C-bond-cleaving) (rxn00968_c0), EC 1.13.11.41
   O2 + Resacetophenone <-> Formate + 2 H+ + 4-Hydroxybenzoate  (cytosol_0)
   Genes: fig|287.6611.peg.886

Arachidonic acid metabolism
1. Glutathione: 15-HPETE oxidoreductase (rxn04841_c0), EC 1.11.1.9
   2 GSH + 15(S)-HPETE <-> H2O + Oxidized glutathione + 15(S)-HETE  (cytosol_0)
   Genes: fig|287.6611.peg.4430 or fig|287.6611.peg.2203 or fig|287.6611.peg.3953
2. Glutathione: 5-HPETE oxidoreductase (rxn04840_c0), EC 1.11.1.9
   2 GSH + 5(S)-HPETE <-> H2O + Oxidized glutathione + 5-HETE  (cytosol_0)
   Genes: fig|287.6611.peg.3953 or fig|287.6611.peg.2203 or fig|287.6611.peg.4430

Ether lipid metabolism
1. rxn07261 (rxn07261_c0), EC 2.7.8.1
   CMP + 2 H+ + Plasmenylethanolamine <-> CDPethanolamine + 1-Alkenyl-2-acylglycerol  (cytosol_0)
   Genes: fig|287.6611.peg.4770
2. CDPethanolamine 1 alkyl 2 acylglycerol ethanolaminephosphotransferase (rxn07100_c0), EC 2.7.8.1
   CDPethanolamine + 1-Alkyl-2-acylglycerol <-> CMP + 2 H+ + 1-Alkyl-2-acylglycerophosphoethanolamine  (cytosol_0)
   Genes: fig|287.6611.peg.4770

Lipoic acid metabolism
1. ATP:lipoate adenylyltransferase (rxn07584_c0), EC 2.7.7.63
   ATP + Lipoate <-> PPi + Lipoyl-AMP  (cytosol_0)
   Genes: fig|287.6611.peg.4637

Indole alkaloid biosynthesis
1. S Adenosyl L methionine 16 methoxy 2 3 dihydro 3 hydroxytabersonine N methyltransferase (rxn02819_c0), EC 2.1.1.99
   S-Adenosyl-L-methionine + 16-Methoxy-2,3-dihydro-3-hydroxytabersonine <-> S-Adenosyl-homocysteine + H+ + Deacetoxyvindoline  (cytosol_0)
   Genes: fig|287.6611.peg.3626 or fig|287.6611.peg.5224

D-Arginine and D-ornithine metabolism
1. ornithine racemase (rxn00472_c0), EC 5.1.1.10, 5.1.1.12, 5.1.1.9
   Ornithine <-> D-Ornithine  (cytosol_0)
   Genes: fig|287.6611.peg.3484 or fig|287.6611.peg.5707 or fig|287.6611.peg.2005
2. arginine racemase (rxn00406_c0), EC 5.1.1.9
   L-Arginine <-> D-Arginine  (cytosol_0)
   Genes: fig|287.6611.peg.2005 or fig|287.6611.peg.5707 or fig|287.6611.peg.3484

superoxide radicals degradation
1. Superoxide:superoxide oxidoreductase (rxn00206_c0), EC 1.15.1.1
   2 H+ + 2 O2- -> O2 + H2O2  (cytosol_0)
   Genes: fig|287.6611.peg.4721 or fig|287.6611.peg.4825

superpathway of chorismate metabolism
1. GTP 7,8-8,9-dihydrolase (rxn00299_c0), EC 3.5.4.16
   H2O + GTP -> Formate + H+ + 7,8-Dihydroneopterin 3'-triphosphate  (cytosol_0)
   Genes: (fig|287.6611.peg.1569 or fig|287.6611.peg.3549) or fig|287.6611.peg.6073
2. 1,4-dihydroxy-2-naphthoate octaprenyltransferase (rxn08333_c0), EC 2.5.1.74
   1-4-Dihydroxy-2-naphthoate + Farnesylfarnesylgeraniol -> CO2 + 2-Demethylmenaquinol 8 + PPi  (cytosol_0)
   Genes: unknown gene

choline-O-sulfate degradation
1. Choline sulfate sulfohydrolase (rxn00756_c0), EC 3.1.6.6
   H2O + Choline sulfate -> Sulfate + H+ + Choline  (cytosol_0)
   Genes: fig|287.6611.peg.31

TCA cycle VII (acetate-producers)
1. FAD dependent malate dehydrogenase (rxn08900_c0), EC 1.1.5.4, 1.1.99.16
   L-Malate + Ubiquinone-8 -> Oxaloacetate + Ubiquinol-8  (cytosol_0)
   Genes: fig|287.6611.peg.5131 or fig|287.6611.peg.1554

Flavone and flavonol biosynthesis
1. S Adenosyl L methionine 5 7 4 trihydroxyflavone 4 O methyltransferase (rxn02548_c0), EC 2.1.1.75
   S-Adenosyl-L-methionine + Apigenin <-> S-Adenosyl-homocysteine + H+ + Acacetin  (cytosol_0)
   Genes: fig|287.6611.peg.6080

rubber biosynthesis
1. Farnesyl diphosphate Isopentenyl diphosphate farnesyl cistransferase (rxn03843_c0), EC 2.5.1.-
   Isopentenyldiphosphate + Farnesyldiphosphate -> PPi + H+ + trans,trans,cis-Geranylgeranyl diphosphate  (cytosol_0)
   Genes: fig|287.6611.peg.1364

Lipid A-core biosynthesis (E. coli K-12)
1. heptosyltransferase I (LPS core synthesis) (rxn08710_c0), EC 2.4.-.-
   ADP-L-glycero-D-manno-heptose + kdo2-lipid a + 3 H+ -> heptosyl-kdo2-lipidA + ADP  (cytosol_0)
   Genes: unknown gene
2. heptosyltransferase II (LPS core synthesis) (rxn08711_c0), EC 2.-.-.-
   ADP-L-glycero-D-manno-heptose + heptosyl-kdo2-lipidA <-> ADP + heptosyl-heptosyl-kdo2-lipidA  (cytosol_0)
   Genes: fig|287.6611.peg.5519

sophoraflavanone G biosynthesis
1. dimethylallyl-diphosphate:leachianone-G 2''-dimethylallyltransferase (rxn14090_c0), EC 2.5.1.71
   DMAPP + Leachianone G <-> PPi + H+ + Sophoraflavanone G  (cytosol_0)
   Genes: fig|287.6611.peg.5448

formaldehyde oxidation II (glutathione-dependent)
1. S-(hydroxymethyl)glutathione:NADP+ oxidoreductase (rxn04938_c0), EC 1.1.1.284
   NADP + S-(Hydroxymethyl)glutathione <-> NADPH + H+ + S-Formylglutathione  (cytosol_0)
   Genes: fig|287.6611.peg.1387

superpathway of phospholipid biosynthesis II (plants)
1. CTP:N-methylethanolamine-phosphate cytidylyltransferase (rxn02421_c0), EC 2.7.7.57
   CTP + N-Methylethanolamine phosphate <-> PPi + CDP-N-methylethanolamine  (cytosol_0)
   Genes: fig|287.6611.peg.1383

ATP biosynthesis
1. F1 ATPase (rxn10042_c0), EC 3.6.3.14, 7.1.2.2
   ADP [cytosol_0] + Phosphate [cytosol_0] + 4 H+ [extracellular_0] <-> H2O [cytosol_0] + ATP [cytosol_0] + 3 H+ [cytosol_0]
   Genes: fig|287.6611.peg.6087 and fig|287.6611.peg.6095 and fig|287.6611.peg.6091 and fig|287.6611.peg.6090 and unknown genes and fig|287.6611.peg.6088 and unknown gene and fig|287.6611.peg.6089

Stilbenoid, diarylheptanoid and gingerol biosynthesis
1. Malonyl-CoA:cinnamoyl-CoA malonyltransferase (cyclizing) (rxn01814_c0), EC 2.3.1.146
   3 H+ + 3 Malonyl-CoA + Cinnamoyl-CoA <-> 4 CoA + 4 CO2 + Pinosylvin  (cytosol_0)
   Genes: fig|287.6611.peg.5127

Isoflavonoid biosynthesis
1. 2'-hydroxy-2,3-dihydrodaidzein:NADP+ 2-oxidoreductase (rxn02784_c0), EC 1.3.1.51
   NADP + 2'-Hydroxydihydrodaidzein <-> NADPH + H+ + 2'-Hydroxydaidzein  (cytosol_0)
   Genes: fig|287.6611.peg.2116

adenosylcobalamin biosynthesis II (aerobic)
1. S-adenosyl-L-methionine:uroporphyrinogen-III C-methyltransferase (rxn05005_c0), EC 2.1.1.107
   S-Adenosyl-L-methionine + UroporphyrinogenIII <-> S-Adenosyl-homocysteine + H+ + Precorrin 1  (cytosol_0)
   Genes: fig|287.6611.peg.2508 or fig|287.6611.peg.3441 or fig|287.6611.peg.546
2. S-adenosyl-L-methionine:precorrin-1 C-methyltransferase (rxn05006_c0), EC 2.1.1.107
   S-Adenosyl-L-methionine + Precorrin 1 <-> S-Adenosyl-homocysteine + Precorrin 2  (cytosol_0)
   Genes: fig|287.6611.peg.546 or fig|287.6611.peg.2508 or fig|287.6611.peg.3441

D-Alanine metabolism
1. alanine racemase (rxn00283_c0), EC 5.1.1.1
   L-Alanine <-> D-Alanine  (cytosol_0)
   Genes: fig|287.6611.peg.5825 or fig|287.6611.peg.5433
2. D-AlanineD-Alanine ligase (ADP-forming) (rxn00851_c0), EC 6.3.2.4
   2 D-Alanine + ATP -> ADP + H+ + Phosphate + Ala-Ala  (cytosol_0)
   Genes: unknown gene

L-carnitine degradation II
1. Carnitine:NAD+ 3-oxidoreductase (rxn01725_c0), EC 1.1.1.108
   NAD + Carnitine <-> NADH + H+ + 3-Dehydrocarnitine  (cytosol_0)
   Genes: fig|287.6611.peg.5914

Toluene degradation
1. 4-Methylcatechol:oxygen 1,2-oxidoreductase(decyclizing) (rxn03611_c0), EC 1.13.11.1
   O2 + 4-Methylcatechol <-> 2 H+ + 3-Methyl-cis,cis-muconate  (cytosol_0)
   Genes: fig|287.6611.peg.2624
2. (3S)-3-Hydroxyacyl-CoA:NAD+ oxidoreductase (rxn03860_c0), EC 1.1.1.35
   NAD + (Hydroxymethylphenyl)succinyl-CoA <-> NADH + H+ + Benzoylsuccinyl-CoA  (cytosol_0)
   Genes: fig|287.6611.peg.3596 or fig|287.6611.peg.5707 or fig|287.6611.peg.2574 or fig|287.6611.peg.2005 or fig|287.6611.peg.3484

superpathway of methylglyoxal degradation
1. D-lactate dehydrogenase (rxn08783_c0), EC 1.1.-.-, 1.1.2.4, 1.1.5.-
   D-Lactate + Ubiquinone-8 -> Pyruvate + Ubiquinol-8  (cytosol_0)
   Genes: fig|287.6611.peg.4338

aerobic respiration I (cytochrome c)
1. dihydronicotinamide adenine dinucleotide coenzyme Q reductase (rxn08975_c0), EC 1.6.5.2, 1.6.5.3, 1.6.5.9
   NADH + H+ + Ubiquinone-8 -> NAD + Ubiquinol-8  (cytosol_0)
   Genes: fig|287.6611.peg.2424 or fig|287.6611.peg.4899
2. fumarate reductase complex ie FRD involved in anaerobic respiration repressed in aerobic respiration (rxn09272_c0), EC 1.3.5.1, 1.3.99.1
   Succinate + Ubiquinone-8 <-> Fumarate + Ubiquinol-8  (cytosol_0)
   Genes: fig|287.6611.peg.3641 or (fig|287.6611.peg.3642 and unknown genes and fig|287.6611.peg.3643 and unknown gene) or (fig|287.6611.peg.3640 and fig|287.6611.peg.3641)

acetoin degradation
1. acetyl CoA acetoin O acetyltransferase (rxn09953_c0), EC 2.3.1.190
   NAD + CoA + ACTN <-> NADH + Acetyl-CoA + H+ + Acetaldehyde  (cytosol_0)
   Genes: fig|287.6611.peg.828 and fig|287.6611.peg.827 and fig|287.6611.peg.826 and unknown gene

L-carnitine degradation I
1. Carnityl-CoA dehydratse (rxn08258_c0), EC 4.2.1.-, 4.2.1.149
   Carnitinyl-CoA <-> H2O + crotonobetainyl-CoA  (cytosol_0)
   Genes: fig|287.6611.peg.5485

Selenocompound metabolism
1. ATP:selenide, water phosphotransferase (rxn02569_c0), EC 2.7.9.3
   H2O + ATP + Selenide <-> Phosphate + AMP + 2 H+ + Selenophosphate  (cytosol_0)
   Genes: fig|287.6611.peg.3582

Metabolism of xenobiotics by cytochrome P450
1. Trichloroethanol:NAD+ oxidoreductase (rxn04908_c0), EC 1.1.1.1
   NADH + H+ + Chloral hydrate <-> H2O + NAD + Trichloroethanol  (cytosol_0)
   Genes: fig|287.6611.peg.5955 or fig|287.6611.peg.2876 or fig|287.6611.peg.3209 or fig|287.6611.peg.4099 or fig|287.6611.peg.5705 or fig|287.6611.peg.3074

Glycosphingolipid biosynthesis - ganglio series
1. CMP N acetylneuraminate alpha N acetylneuraminyl 2 3 beta D galactoside alpha 2 8 N acetylneuraminyltransferase (rxn06735_c0), EC 2.4.99.8
   CMP-N-acetylneuraminate + GM3 <-> CMP + H+ + GD3  (cytosol_0)
   Genes: fig|287.6611.peg.940

pyruvate fermentation to hexanol (engineered)
1. trans 2 hexenoyl CoA reductase NAD (rxn10010_c0), EC 1.3.1.44
   NADH + H+ + (2E)-Hexenoyl-CoA -> NAD + Hexanoyl-CoA  (cytosol_0)
   Genes: fig|287.6611.peg.2576 or fig|287.6611.peg.2817

long-chain fatty acid activation
1. acyl coenzyme A ligase (rxn09449_c0), EC 6.2.1.3
   ATP + CoA + ocdca -> PPi + AMP + H+ + strcoa  (cytosol_0)
   Genes: fig|287.6611.peg.1147 or fig|287.6611.peg.1716 or fig|287.6611.peg.3607 or fig|287.6611.peg.1715
2. acyl coenzyme A ligase (rxn05736_c0), EC 6.2.1.3
   ATP + CoA + Myristic acid -> PPi + AMP + H+ + Myristoyl-CoA  (cytosol_0)
   Genes: fig|287.6611.peg.1715 or fig|287.6611.peg.3607 or fig|287.6611.peg.1147 or fig|287.6611.peg.1716

L-lysine biosynthesis V
1. rxn04658 (rxn04658_c0), EC 1.2.1.-
   NADPH + H+ + N2-Acetyl-L-aminoadipyl-delta-phosphate -> NADP + Phosphate + N2-Acetyl-L-aminoadipate semialdehyde  (cytosol_0)
   Genes: fig|287.6611.peg.1897

L-valine degradation I
1. isobutyryl CoA dehydrogenase (rxn01924_c0), EC 1.3.8.-
   FADH2 + Methacrylyl-CoA -> FAD + H+ + Isobutyryl-CoA  (cytosol_0)
   Genes: fig|287.6611.peg.4564

Sesquiterpenoid and triterpenoid biosynthesis
1. 2E 6E farnesyl diphosphate lyase 3E 6E alpha farnesene forming (rxn14294_c0), EC 4.2.3.46
   Farnesyldiphosphate <-> PPi + H+ + alpha-Farnesene  (cytosol_0)
   Genes: fig|287.6611.peg.3542

Atrazine degradation
1. biuret amidohydrolase (rxn03849_c0), EC 3.5.1.84
   H2O + Biuret <-> NH3 + Allophanate  (cytosol_0)
   Genes: fig|287.6611.peg.4126 or fig|287.6611.peg.19

superpathway of cytosolic glycolysis (plants), pyruvate dehydrogenase and TCA cycle
1. 2 Oxoglutarate dehydrogenase complex (rxn08094_c0), EC 1.2.1.M9, 1.2.4.2, 1.8.1.4
   NAD + CoA + 2-Oxoglutarate <-> NADH + CO2 + Succinyl-CoA  (cytosol_0)
   Genes: fig|287.6611.peg.3639 or fig|287.6611.peg.3637 or fig|287.6611.peg.3638 or fig|287.6611.peg.5820

Drug metabolism - other enzymes
1. 5 fluorouridine monophosphate diphosphate phospho alpha D ribosyl transferase (rxn11759_c0), EC 2.4.2.10
   PRPP + 5-FU <-> PPi + 5-Fluorouridine monophosphate  (cytosol_0)
   Genes: fig|287.6611.peg.1906
2. 5'-deoxy-5-fluorocytidine aminohydrolase (rxn11749_c0), EC 3.5.4.5
   H2O + H+ + 5'-Deoxy-5-fluorocytidine <-> NH3 + Doxifluridine  (cytosol_0)
   Genes: fig|287.6611.peg.3421

Styrene degradation
1. AMID5 (rxn03839_c0), EC 3.5.1.4
   H2O + Acrylamide -> NH3 + Acrylate  (cytosol_0)
   Genes: fig|287.6611.peg.1419 or fig|287.6611.peg.1211 or fig|287.6611.peg.1642

Polyketide sugar unit biosynthesis
1. dTDP-4-amino-4,6-dideoxy-D-glucose ammonia-lyase(dTDP-3-oxo-4,6-dideoxy-D-glucose-forming) (rxn14293_c0), EC 4.3.1.-
   dTDP-4-amino-4,6-dideoxy-D-glucose <-> NH3 + dTDP-3-oxo-4,6-dideoxy-D-glucose  (cytosol_0)
   Genes: fig|287.6611.peg.5410 or fig|287.6611.peg.1143

L-cysteine degradation III
1. 3-mercaptopyruvate:cyanide sulfurtransferase (rxn02230_c0), EC 2.8.1.2
   HCN + Mercaptopyruvate <-> Pyruvate + H+ + Thiocyanate  (cytosol_0)
   Genes: fig|287.6611.peg.534

pentose phosphate pathway (oxidative branch) I
1. D glucose 6 phosphate NADP 1 oxidoreductase (rxn00604_c0), EC 1.1.1.363, 1.1.1.49
   NADP + D-glucose-6-phosphate <-> NADPH + H+ + 6-phospho-D-glucono-1-5-lactone  (cytosol_0)
   Genes: fig|287.6611.peg.1838 or fig|287.6611.peg.5969

beta-alanine biosynthesis II
1. Propanoate:CoA ligase (AMP-forming) (rxn00674_c0), EC 6.2.1.1, 6.2.1.17
   ATP + CoA + Propionate <-> PPi + AMP + H+ + Propionyl-CoA  (cytosol_0)
   Genes: fig|287.6611.peg.1455

2'-deoxymugineic acid phytosiderophore biosynthesis
1. S adenosyl L methionine S adenosyl L methionine 3 amino 3 carboxypropyltransferase (rxn00055_c0), EC 2.5.1.43
   3 S-Adenosyl-L-methionine <-> 4 H+ + 3 5-Methylthioadenosine + Nicotianamine  (cytosol_0)
   Genes: fig|287.6611.peg.2405 or fig|287.6611.peg.3092

superpathway of (Kdo)2-lipid A biosynthesis
1. D arabinose 5 phosphate aldose ketose isomerase (rxn01117_c0), EC 5.3.1.13
   D-Ribulose5-phosphate -> D-Arabinose5-phosphate  (cytosol_0)
   Genes: unknown gene

L-lysine biosynthesis I
1. L Aspartate 4 semialdehyde hydro lyase adding pyruvate and cyclizing (rxn01644_c0), EC 4.2.1.52
   Pyruvate + L-Aspartate4-semialdehyde -> Dihydrodipicolinate + H+ + 2 H2O  (cytosol_0)
   Genes: unknown gene

superpathway of branched chain amino acid biosynthesis
1. ketol-acid reductoisomerase (2-Acetolactate) (rxn08764_c0), EC 1.1.1.86
   H+ + NADPH + 2-Aceto-2-hydroxybutanoate -> NADP + 2,3-Dihydroxy-3-methylvalerate  (cytosol_0)
   Genes: unknown gene